TBepi2057Balanced (celawson87/reverseEcology): Respiratory Complex I
Organism: an organism or community that the file does not name
3 reactions and 1 gene.

- H+ + NADH + 2-Demethylmenaquinone 8 -> NAD + 2-Demethylmenaquinol 8 in the cytoplasm. NADH dehydrogenase (demethylmenaquinone-8 & 0 protons) (EC 1.6.5.3), encoded by kb|g.250088.CDS.128.
- H+ + NADH + Ubiquinone-8 -> NAD + Ubiquinol-8 in the cytoplasm. NADH dehydrogenase (ubiquinone-8 ) (EC 1.6.5.3), encoded by kb|g.250088.CDS.128.
- H+ + Menaquinone 8 + NADH -> Menaquinol 8 + NAD in the cytoplasm. NADH dehydrogenase (menaquinone-8 & 0 protons) (EC 1.6.5.3), encoded by kb|g.250088.CDS.128.